One subsystem of 446043.0 (lanl/friendlyNets), a genome-scale metabolic model of uncultured Lachnospira sp.: 6 reactions and 5 genes.
The model file names no subsystems; reactions are grouped by the subsystem or pathway that their identifiers have in BiGG, VMH, KEGG or MetaCyc, so a group may be only a fragment of its pathway.

reaction | equation | compartment | EC | gene rule | PMID
ATP:pyridoxal 5'-phosphotransferase | Pyridoxal + ATP -> Pyridoxal phosphate + ADP + H+ | cytosol | 2.7.1.35 | SCJ74940.1 | -
O-Phospho-4-hydroxy-L-threonine phospho-lyase (adding water) | 4-(Phosphonooxy)-threonine + H2O -> 4-Hydroxy-L-threonine + Phosphate | cytosol | 4.2.3.1 | SCJ21126.1 | -
ATP:pyridoxine 5'-phosphotransferase | Pyridoxol + ATP -> Pyridoxine phosphate + ADP + H+ | cytosol | 2.7.1.-, 2.7.1.35 | SCJ74940.1 | -
ATP:pyridoxal 5'-phosphotransferase | PM + ATP -> Pyridoxamine phosphate + ADP + H+ | cytosol | 2.7.1.35 | SCJ74940.1 | -
Pyridoxal 5-phosphate synthase | L-Glutamine + Glyceraldehyde3-phosphate + D-Ribulose5-phosphate -> 3 H2O + Phosphate + Pyridoxal phosphate + L-Glutamate + H+ | cytosol | - | SCJ13390.1 or SCJ13431.1 | -
O-Phospho-4-hydroxy-L-threonine:2-oxoglutarate aminotransferase | 2-Oxoglutarate + 4-(Phosphonooxy)-threonine <-> 2-Oxo-3-hydroxy-4-phosphobutanoate + L-Glutamate | cytosol | 2.6.1.52 | SCJ06100.1 | -

Genes: SCJ74940.1, SCJ21126.1, SCJ13390.1, SCJ13431.1, SCJ06100.1

Subsystem: Vitamin B6 metabolism